A KEGG organism pathway
Organism: Pedobacter paludisoli MW01-1-1 (Prokaryotes > Bacteria > Bacteroidota > Sphingobacteriales)
Projected from a reference pathway through KEGG orthologs, so not all of it need apply to this organism.
Only part of this genome's gene assignments is listed here.

[Reactions]
  N-Acetyl-L-glutamate 5-phosphate => N-Acetyl-L-glutamate 5-semialdehyde. N-Acetyl-L-glutamate 5-semialdehyde + Orthophosphate + NADP+ <=> N-Acetyl-L-glutamate 5-phosphate + NADPH + H+ (R03443, EC 1.2.1.38). Catalysed by N-acetyl-gamma-glutamyl-phosphate reductase: argC (ACJVDK_15965).
  2-Oxoglutarate => Succinyl-CoA. 2-Oxoglutarate + CoA + NAD+ <=> Succinyl-CoA + CO2 + NADH + H+ (R08549, EC 1.2.1.105). Catalysed by dihydrolipoyl dehydrogenase: lpdA (ACJVDK_02085), lpdA (ACJVDK_10420); 2-oxoglutarate dehydrogenase E2 component (dihydrolipoamide succinyltransferase): odhB (ACJVDK_16300).
  2-Oxoadipate => Glutaryl-CoA. 2-Oxoadipate + CoA + NAD+ <=> Glutaryl-CoA + CO2 + NADH + H+ (R01933, EC 1.2.1.-). Catalysed by dihydrolipoyl dehydrogenase: lpdA; 2-oxoglutarate dehydrogenase E2 component (dihydrolipoamide succinyltransferase): odhB.
  Pyruvate => Acetyl-CoA. Pyruvate + CoA + NAD+ <=> Acetyl-CoA + CO2 + NADH + H+ (R00209, EC 1.2.1.104). Catalysed by pyruvate dehydrogenase E1 component subunit beta: ACJVDK_15750; dihydrolipoyl dehydrogenase: lpdA.
  3-Methyl-2-oxobutanoic acid => 2-Methylpropanoyl-CoA. 3-Methyl-2-oxobutanoic acid + CoA + NAD+ <=> 2-Methylpropanoyl-CoA + CO2 + NADH + H+ (R01210, EC 1.2.1.25). Catalysed by dihydrolipoyl dehydrogenase: lpdA.
  (S)-3-Methyl-2-oxopentanoic acid => (S)-2-Methylbutanoyl-CoA. (S)-3-Methyl-2-oxopentanoic acid + CoA + NAD+ <=> (S)-2-Methylbutanoyl-CoA + CO2 + NADH + H+ (R03171, EC 1.2.1.25). Catalysed by dihydrolipoyl dehydrogenase: lpdA.
  4-Methyl-2-oxopentanoate => 3-Methylbutanoyl-CoA. 4-Methyl-2-oxopentanoate + CoA + NAD+ <=> 3-Methylbutanoyl-CoA + CO2 + NADH + H+ (R01651, EC 1.2.1.25). Catalysed by dihydrolipoyl dehydrogenase: lpdA.

Name of this pathway: 2-Oxocarboxylic acid metabolism - Pedobacter paludisoli MW01-1-1
KEGG pathway pedm01210
Class: Pathway map
